Path2Models BMID000000142050: Fatty acid degradation
Organism: Corynebacterium diphtheriae (strain 241)
10 reactions and 10 genes.
The model assigns no subsystems; reactions are grouped by the KEGG pathway of their KEGG reaction, so a group may be only a fragment of its pathway. Arrows are two-way because the pipeline did not curate directions.

1. (S)-3-Hydroxybutanoyl-CoA hydro-lyase, EC 4.2.1.-, 4.2.1.116, 4.2.1.17, 4.2.1.55
   H2O + crotonoyl-CoA(4-) <-> (S)-3-hydroxybutanoyl-CoA(4-)  (intracellular)
   Genes: CD241_0716

2. (S)-Hydroxyhexanoyl-CoA hydro-lyase, EC 4.2.1.-, 4.2.1.17, 4.2.1.74
   H2O + trans-hex-2-enoyl-CoA <-> (S)-3-hydroxyhexanoyl-CoA  (intracellular)
   Genes: CD241_0716

3. (S)-Hydroxyoctanoyl-CoA hydro-lyase, EC 4.2.1.17, 4.2.1.74
   H2O + trans-oct-2-enoyl-CoA <-> (S)-3-hydroxyoctanoyl-CoA  (intracellular)
   Genes: CD241_0716

4. (S)-Hydroxydecanoyl-CoA hydro-lyase, EC 4.2.1.17, 4.2.1.74
   H2O + trans-dec-2-enoyl-CoA <-> (S)-3-hydroxydecanoyl-CoA  (intracellular)
   Genes: CD241_0716

5. (S)-3-Hydroxydodecanoyl-CoA hydro-lyase, EC 4.2.1.17, 4.2.1.74
   H2O + trans-dodec-2-enoyl-CoA(4-) <-> (S)-3-hydroxylauroyl-CoA  (intracellular)
   Genes: CD241_0716

6. (S)-3-Hydroxytetradecanoyl-CoA hydro-lyase, EC 4.2.1.17, 4.2.1.74
   H2O + trans-tetradec-2-enoyl-CoA <-> (S)-3-hydroxytetradecanoyl-CoA  (intracellular)
   Genes: CD241_0716

7. (S)-3-Hydroxyhexadecanoyl-CoA hydro-lyase, EC 4.2.1.17, 4.2.1.74
   H2O + (E)-hexadec-2-enoyl-CoA <-> (S)-3-hydroxypalmitoyl-CoA  (intracellular)
   Genes: CD241_0716

8. Palmitate:CoA ligase (AMP-forming), EC 6.2.1.12, 6.2.1.3
   diphosphate(3-) + AMP + palmitoyl-CoA <-> palmitate + CoA + ATP  (intracellular)
   Genes: CD241_0324 or CD241_0325 or CD241_1657 or MetaCyc_GHE3_338_MONOMER or MetaCyc_GHE3_339_MONOMER

9. primary_alcohol:NAD+ oxidoreductase, EC 1.1.1.1, 1.1.1.71
   H(+) + NADH(2-) + aldehyde <-> NAD(+) + a primary alcohol  (intracellular)
   Genes: CD241_2007 or MetaCyc_GHE3_2090_MONOMER or MetaCyc_GHE3_2058_MONOMER

10. Aldehyde:NAD+ oxidoreductase, EC 1.2.1.3, 1.2.1.5
   H2O + aldehyde + NAD(+) <-> 2 H(+) + NADH(2-) + fatty acid anion  (intracellular)
   Genes: MetaCyc_GHE3_2059_MONOMER

Genes: CD241_0716, CD241_2007, MetaCyc_GHE3_2090_MONOMER, MetaCyc_GHE3_2058_MONOMER, CD241_0324, CD241_0325, CD241_1657, MetaCyc_GHE3_338_MONOMER, MetaCyc_GHE3_339_MONOMER, MetaCyc_GHE3_2059_MONOMER